# Selenocompound metabolism - Bordetella bronchiseptica RB50
KEGG pathway bbr00450
Organism: Bordetella bronchiseptica RB50 (Prokaryotes > Bacteria > Betaproteobacteria > Bordetella)
The steps and any description are KEGG's general ones. This genome's genes are matched to them by orthology.
Class: Metabolism > Metabolism of other amino acids

Reactions:
* Hydrogen selenide => Selenophosphoric acid. ATP + Hydrogen selenide + H2O <=> AMP + Selenophosphoric acid + Orthophosphate (R03595, EC 2.7.9.3). Catalysed by selenide, water dikinase: selD (BB4738).
* Selenate => Adenylyl selenate. ATP + Selenate <=> Diphosphate + Adenylyl selenate (R04929, EC 2.7.7.4). Catalysed by sulfate adenylyltransferase subunit 1: cysN (BB3447); sulfate adenylyltransferase subunit 2: cysD (BB3448).
* L-Selenocystathionine => Selenohomocysteine. L-Selenocystathionine + H2O <=> Selenohomocysteine + Ammonia + Pyruvate (R04941, EC 4.4.1.13). Catalysed by cysteine-S-conjugate beta-lyase: metC (BB0678), metC (BB1542), metC (BB3865), metC (BB4941).
* Selenohomocysteine => L-Selenomethionine. Selenohomocysteine + 5-Methyltetrahydropteroyltri-L-glutamate <=> L-Selenomethionine + Tetrahydropteroyltri-L-glutamate (R09365, EC 2.1.1.13, 2.1.1.14). Catalysed by 5-methyltetrahydrofolate--homocysteine methyltransferase: metH (BB4456); 5-methyltetrahydropteroyltriglutamate--homocysteine methyltransferase: metE (BB2079).
* L-Selenomethionine => Selenomethionyl-tRNA(Met). ATP + L-Selenomethionine + tRNA(Met) <=> AMP + Diphosphate + Selenomethionyl-tRNA(Met) (R04773, EC 6.1.1.10). Catalysed by methionyl-tRNA synthetase: metG (BB0840).
* Selenite => Hydrogen selenide. Hydrogen selenide + 3 NADP+ + 3 H2O <=> Selenite + 3 NADPH + 5 H+ (R03596, EC 1.8.1.9). Catalysed by thioredoxin reductase (NADPH): trxB (BB3912), trxB (BB4880).
* Methylselenic acid => Methaneselenol. 2 NADPH + 2 H+ + Methylselenic acid <=> 2 NADP+ + 2 H2O + Methaneselenol (R09372, EC 1.8.1.9). Catalysed by thioredoxin reductase (NADPH): trxB.
